One subsystem of Escherichia_27 (cgj-tang/MAMBO_MCMC_run), a genome-scale metabolic model of an organism or community that the file does not name: 27 reactions and 27 genes.
The model file names no subsystems; reactions are grouped by the subsystem or pathway that their identifiers have in BiGG, VMH, KEGG or MetaCyc, so a group may be only a fragment of its pathway.

1. L-Arginine carboxy-lyase, EC 4.1.1.19
   L-Arginine + H+ -> CO2 + Agmatine  (cytosol_0)
   Genes: (kb|g.3210.peg.3330) or (kb|g.3210.peg.1137)

2. Agmatine amidinohydrolase, EC 3.5.3.11
   H2O + Agmatine -> Urea + Putrescine  (cytosol_0)
   Genes: kb|g.3210.peg.3160

3. putrescine:2-oxoglutarate aminotransferase, EC 2.6.1.29, 2.6.1.82
   2-Oxoglutarate + Putrescine <-> L-Glutamate + 4-Aminobutanal  (cytosol_0)
   Genes: kb|g.3210.peg.3790

4. N2-succinyl-L-ornithine:2-oxoglutarate 5-aminotransferase, EC 2.6.1.13, 2.6.1.81
   2-Oxoglutarate + N2-Succinyl-L-ornithine <-> L-Glutamate + N-Succinyl-L-glutamate 5-semialdehyde  (cytosol_0)
   Genes: kb|g.3210.peg.2028

5. N2-Acetyl-L-ornithine:2-oxoglutarate aminotransferase, EC 2.6.1.11
   2-Oxoglutarate + N-Acetylornithine <-> L-Glutamate + 2-Acetamido-5-oxopentanoate  (cytosol_0)
   Genes: kb|g.3210.peg.2965

6. N-succinyl-L-glutamate amidohydrolase, EC 3.5.1.96
   H2O + N-Succinyl-L-glutamate <-> L-Glutamate + Succinate  (cytosol_0)
   Genes: kb|g.3210.peg.2577

7. ATP:L-glutamate 5-phosphotransferase, EC 2.7.2.11
   ATP + L-Glutamate + H+ <-> ADP + L-Glutamyl 5-phosphate  (cytosol_0)
   Genes: kb|g.3210.peg.354

8. L-Glutamate-5-semialdehyde:NADP+ 5-oxidoreductase (phosphorylationg), EC 1.2.1.41
   NADPH + L-Glutamyl 5-phosphate -> NADP + Phosphate + L-Glutamate5-semialdehyde  (cytosol_0)
   Genes: kb|g.3210.peg.284

9. L-Glutamate 5-semialdehyde:NAD+ oxidoreductase, EC 1.2.1.88, 1.5.1.12
   H2O + NAD + L-Glutamate5-semialdehyde -> NADH + L-Glutamate + 2 H+  (cytosol_0)
   Genes: kb|g.3210.peg.230

10. Acetyl-CoA:L-glutamate N-acetyltransferase, EC 2.3.1.1
   Acetyl-CoA + L-Glutamate -> CoA + H+ + N-Acetyl-L-glutamate  (cytosol_0)
   Genes: kb|g.3210.peg.2800

11. ATP:N-acetyl-L-glutamate 5-phosphotransferase, EC 2.7.2.8
   ATP + H+ + N-Acetyl-L-glutamate <-> ADP + n-acetylglutamyl-phosphate  (cytosol_0)
   Genes: (kb|g.3210.peg.646) or (kb|g.3210.peg.883)

12. N-Acetyl-L-glutamate-5-semialdehyde:NADP+ 5-oxidoreductase, EC 1.2.1.38
   NADPH + n-acetylglutamyl-phosphate -> NADP + Phosphate + 2-Acetamido-5-oxopentanoate  (cytosol_0)
   Genes: kb|g.3210.peg.703

13. L-glutamate 5-semialdehyde dehydratase (spontaneous)
   L-Glutamate5-semialdehyde -> H2O + H+ + 1-Pyrroline-5-carboxylate  (cytosol_0)
   Genes: unknown gene

14. L-Proline:NAD+ 5-oxidoreductase, EC 1.5.1.2
   NAD + L-Proline <-> NADH + H+ + 1-Pyrroline-5-carboxylate  (cytosol_0)
   Genes: kb|g.3210.peg.1338

15. Proline dehydrogenase, EC 1.5.99.8
   FAD + L-Proline <-> FADH2 + 1-Pyrroline-5-carboxylate  (cytosol_0)
   Genes: kb|g.3210.peg.230

16. L-Proline:NADP+ 5-oxidoreductase, EC 1.5.1.2
   NADP + L-Proline <-> NADPH + H+ + 1-Pyrroline-5-carboxylate  (cytosol_0)
   Genes: kb|g.3210.peg.1338

17. N-succinyl-L-glutamate 5-semialdehyde:NAD+ oxidoreductase, EC 1.2.1.-, 1.2.1.71
   H2O + NAD + N-Succinyl-L-glutamate 5-semialdehyde -> NADH + 2 H+ + N-Succinyl-L-glutamate  (cytosol_0)
   Genes: kb|g.3210.peg.2815

18. 4-aminobutanal:NAD+ 1-oxidoreductase, EC 1.2.1.-, 1.2.1.19, 1.2.1.3
   H2O + NAD + 4-Aminobutanal -> NADH + 2 H+ + GABA  (cytosol_0)
   Genes: kb|g.3210.peg.178

19. succinyl-CoA:L-arginine N2-succinyltransferase, EC 2.3.1.109
   L-Arginine + Succinyl-CoA -> CoA + H+ + N2-Succinyl-L-arginine  (cytosol_0)
   Genes: kb|g.3210.peg.2032

20. N2-succinyl-L-arginine iminohydrolase (decarboxylating), EC 2.6.1.69, 3.5.3.23
   2 H2O + 2 H+ + N2-Succinyl-L-arginine -> CO2 + 2 NH3 + N2-Succinyl-L-ornithine  (cytosol_0)
   Genes: kb|g.3210.peg.2676

21. rxn05126, EC 1.2.1.-
   H2O + NAD + gamma-glutamyl-gamma-butyraldehyde -> NADH + 2 H+ + gamma-Glutamyl-GABA  (cytosol_0)
   Genes: kb|g.3210.peg.265

22. Urea-1-carboxylate amidohydrolase, EC 3.5.1.54
   H2O + 3 H+ + Allophanate -> 2 CO2 + 2 NH3  (cytosol_0)
   Genes: (kb|g.3210.peg.667) and (kb|g.3210.peg.89)

23. gamma-glutamyl-gamma aminobutyric acid dehydrogenase, EC 1.2.1.-
   H2O + NADP + gamma-glutamyl-gamma-butyraldehyde -> NADPH + 2 H+ + gamma-Glutamyl-GABA  (cytosol_0)
   Genes: kb|g.3210.peg.265

24. N2-Acetyl-L-ornithine amidohydrolase, EC 3.5.1.14, 3.5.1.16
   H2O + N-Acetylornithine <-> Acetate + Ornithine  (cytosol_0)
   Genes: kb|g.3210.peg.925

25. L-Ornithine carboxy-lyase, EC 4.1.1.17
   Ornithine + H+ -> CO2 + Putrescine  (cytosol_0)
   Genes: (kb|g.3210.peg.3986) or (kb|g.3210.peg.3915) or (kb|g.3210.peg.1648)

26. Carbamoyl-phosphate:L-ornithine carbamoyltransferase, EC 2.1.3.3
   Ornithine + Carbamoylphosphate -> Phosphate + 2 H+ + Citrulline  (cytosol_0)
   Genes: kb|g.3210.peg.3524

27. trans-4-Hydroxy-L-proline:NAD+ oxidoreductase, EC 1.5.-.-
   FAD + trans-4-Hydroxy-L-proline <-> FADH2 + 3-Hydroxy-L-1-pyrroline-5-carboxylate  (cytosol_0)
   Genes: kb|g.3210.peg.230

Subsystem: Arginine and proline metabolism